1496.3130.PATRIC.KEGGprot.bhi (csbl/cdifficile_diet_interactions): One carbon pool by folate
Organism: an organism or community that the file does not name
14 reactions and 8 genes.
The model file names no subsystems; reactions are grouped by the subsystem or pathway that their identifiers have in BiGG, VMH, KEGG or MetaCyc, so a group may be only a fragment of its pathway.
Gene identifiers with a prefix, such as cdf:CD630_34560, appear to be sequence matches in KEGG and can belong to other species.

- 5-Formyltetrahydrofolate + ATP => 5-10-Methenyltetrahydrofolate + ADP + Phosphate in the cytosol. 5-Formyltetrahydrofolate Cyclo-Ligase (EC 6.3.3.2), encoded by cdf:CD630_34560.
- 5-Formiminotetrahydrofolate + 2 H+ <=> NH3 + 5-10-Methenyltetrahydrofolate in the cytosol. 5-Formiminotetrahydrofolate ammonia-lyase (cyclizing) (EC 4.3.1.4), encoded by bbau:AEM51_01765.
- H+ + 10-Formyltetrahydrofolate <=> H2O + 5-10-Methenyltetrahydrofolate in the cytosol. Methenyltetrahydrofolate Cyclohydrolase (EC 3.5.4.9), encoded by pdc:CDIF630_00836.
- NADPH + 5-10-Methenyltetrahydrofolate <=> NADP + 5-10-Methylenetetrahydrofolate in the cytosol. Methylenetetrahydrofolate Dehydrogenase (Nadp+) (EC 1.5.1.5), encoded by pdc:CDIF630_00836.
- NADH + H+ + 5-10-Methylenetetrahydrofolate <=> NAD + 5-Methyltetrahydrofolate in the cytosol. 5-Methyltetrahydrofolate:Nad+ Oxidoreductase (EC 1.5.1.20), encoded by tid:Thein_1161 or pdc:CDIF630_00838.
- NADPH + H+ + 5-10-Methylenetetrahydrofolate <=> NADP + 5-Methyltetrahydrofolate in the cytosol. 5,10-methylenetetrahydrofolate reductase (FADH)-(NADP) (EC 1.5.1.20), encoded by tid:Thein_1161 or pdc:CDIF630_00838.
- L-Glutamate + 5-Formyltetrahydrofolate => N-Formyl-L-glutamate + H+ + Tetrahydrofolate in the cytosol. 5-Formyltetrahydrofolate:L-glutamate N-formiminotransferase (EC 2.1.2.5), encoded by bbau:AEM51_01765.
- Folate + 2 NADPH + 2 H+ <=> 2 NADP + Tetrahydrofolate in the cytosol. 5,6,7,8-Tetrahydrofolate:Nadp+ Oxidoreductase (EC 1.5.1.3), encoded by magq:MGMAQ_1565 or dat:HRM2_08780.
- NADP + Tetrahydrofolate <=> NADPH + H+ + Dihydrofolate in the cytosol. 5,6,7,8-tetrahydrofolate:NADP+ oxidoreductase (EC 1.5.1.3), encoded by magq:MGMAQ_1565 or dat:HRM2_08780.
- NAD + Dihydrofolate <=> NADH + H+ + Folate in the cytosol. Dihydrofolate:NAD+ oxidoreductase (EC 1.5.1.3), encoded by magq:MGMAQ_1565 or dat:HRM2_08780.
- 2 NAD + Tetrahydrofolate <=> 2 NADH + 2 H+ + Folate in the cytosol. 5,6,7,8-Tetrahydrofolate:NAD+ oxidoreductase (EC 1.5.1.3), encoded by magq:MGMAQ_1565 or dat:HRM2_08780.
- NADP + Dihydrofolate <=> NADPH + H+ + Folate in the cytosol. Dihydrofolate:NADP+ oxidoreductase (EC 1.5.1.3), encoded by magq:MGMAQ_1565 or dat:HRM2_08780.
- NADH + H+ + Dihydrofolate <=> NAD + Tetrahydrofolate in the cytosol. 5,6,7,8-Tetrahydrofolate:NAD+ oxidoreductase (EC 1.5.1.3), encoded by magq:MGMAQ_1565 or dat:HRM2_08780.
- ATP + Formate + Tetrahydrofolate <=> ADP + Phosphate + 10-Formyltetrahydrofolate in the cytosol. Formate--Tetrahydrofolate Ligase (EC 6.3.4.3), encoded by cdf:CD630_07180.

Genes: magq:MGMAQ_1565, dat:HRM2_08780, tid:Thein_1161, pdc:CDIF630_00838, cdf:CD630_34560, bbau:AEM51_01765, cdf:CD630_07180, pdc:CDIF630_00836